Valine, Leucine, and Isoleucine Metabolism in Escherichia coli str. K-12 substr. MG1655
Subsystem of iJO1366 (zakandrewking/escher), a genome-scale metabolic model of Escherichia coli str. K-12 substr. MG1655. It holds 16 reactions and 15 genes.

- (R)-2,3-Dihydroxy-3-methylbutanoate -> H2O + 3-Methyl-2-oxobutanoate in the cytosol. dihydroxy-acid dehydratase (2,3-dihydroxy-3-methylbutanoate) (EC 4.2.1.9), encoded by ilvD.
- H2O + 3-Methyl-2-oxobutanoate + Acetyl-CoA -> 3-Carboxy-3-hydroxy-4-methylpentanoate + CoA + H+ in the cytosol. 2-isopropylmalate synthase (EC 2.3.3.13), encoded by leuA.
- 2-Isopropylmaleate + H2O <-> 3-Carboxy-3-hydroxy-4-methylpentanoate in the cytosol. 2-isopropylmalate hydratase (EC 4.2.1.33), encoded by leuD and leuC.
- 2-Oxoglutarate + L-Valine <-> L-Glutamate + 3-Methyl-2-oxobutanoate in the cytosol. valine transaminase (EC 2.6.1.42, 2.6.1.6), encoded by ilvE.
- 3-Methyl-2-oxobutanoate + L-Alanine <-> Pyruvate + L-Valine in the cytosol. Valine-pyruvate aminotransferase (EC 2.6.1.66), encoded by avtA.
- Pyruvate + 2-Oxobutanoate + H+ -> (S)-2-Aceto-2-hydroxybutanoate + CO2 in the cytosol. 2-aceto-2-hydroxybutanoate synthase (EC 2.2.1.6), encoded by (ilvN and ilvB) or (ilvI and ilvH).
- (S)-2-Aceto-2-hydroxybutanoate + NADPH + H+ <-> (R)-2,3-Dihydroxy-3-methylpentanoate + NADP+ in the cytosol. ketol-acid reductoisomerase (2-Acetolactate) (EC 1.1.1.86), encoded by ilvC.
- (R)-2,3-Dihydroxy-3-methylpentanoate -> (S)-3-Methyl-2-oxopentanoate + H2O in the cytosol. Dihydroxy-acid dehydratase (2,3-dihydroxy-3-methylpentanoate) (EC 4.2.1.9), encoded by ilvD.
- L-Isoleucine + 2-Oxoglutarate <-> (S)-3-Methyl-2-oxopentanoate + L-Glutamate in the cytosol. isoleucine transaminase (EC 2.6.1.42), encoded by ilvE.
- L-Glutamate + 4-Methyl-2-oxopentanoate -> 2-Oxoglutarate + L-Leucine in the cytosol. leucine transaminase (irreversible) (EC 2.6.1.42, 2.6.1.6, 2.6.1.67), encoded by ilvE or tyrB.
- 2 Pyruvate + H+ -> CO2 + (S)-2-Acetolactate in the cytosol. acetolactate synthase (EC 2.2.1.6), encoded by (ilvN and ilvB) or (ilvI and ilvH).
- NADP+ + (R)-2,3-Dihydroxy-3-methylbutanoate <-> NADPH + H+ + (S)-2-Acetolactate in the cytosol. ketol-acid reductoisomerase (2,3-dihydroxy-3-methylbutanoate) (EC 1.1.1.383, 1.1.1.86), encoded by ilvC.
- 3-Carboxy-2-hydroxy-4-methylpentanoate + NAD+ -> 3-Carboxy-4-methyl-2-oxopentanoate + NADH + H+ in the cytosol. 3-isopropylmalate dehydrogenase (EC 1.1.1.85), encoded by leuB.
- 3-Carboxy-4-methyl-2-oxopentanoate + H+ -> CO2 + 4-Methyl-2-oxopentanoate in the cytosol. 2-Oxo-4-methyl-3-carboxypentanoate decarboxylation (EC 1.1.1.85), spontaneous (no gene).
- 3-Carboxy-2-hydroxy-4-methylpentanoate <-> 2-Isopropylmaleate + H2O in the cytosol. 3-isopropylmalate dehydratase (EC 4.2.1.33), encoded by leuD and leuC.
- L-Threonine -> 2-Oxobutanoate + Ammonium in the cytosol. L-threonine deaminase (EC 4.3.1.19), encoded by tdcB or ilvA.

Genes: ilvN, ilvB, ilvI, ilvH, ilvD, ilvE, leuB, leuD, leuC, leuA, ilvC, tyrB, tdcB, ilvA, avtA